EMBL GEMs Lactobacillus brevis ATCC 367: Cofactor and Prosthetic Group Biosynthesis
Organism: Lactobacillus brevis ATCC 367
60 reactions and 43 genes.
The model file names no subsystems; reactions are grouped by the subsystem or pathway that their identifiers have in BiGG, VMH, KEGG or MetaCyc, so a group may be only a fragment of its pathway.

- 4-amino-4-deoxychorismate => 4-Aminobenzoate + H+ + Pyruvate in the cytosol. 4-aminobenzoate synthase (EC 4.1.3.38), encoded by WP_011667731.1.
- D-Ribulose 5-phosphate => 3,4-dihydroxy-2-butanone 4-phosphate + Formate + H+ in the cytosol. 3,4-Dihydroxy-2-butanone-4-phosphate synthase (EC 4.1.99.12), encoded by WP_011668350.1.
- 4-(1-D-Ribitylamino)-5-aminouracil + 3,4-dihydroxy-2-butanone 4-phosphate => 6,7-Dimethyl-8-(1-D-ribityl)lumazine + 2 H2O + Phosphate in the cytosol. Riboflavin synthase (EC 2.5.1.78), encoded by ribH [WP_011668349_1] or (ribH [WP_011668349_1] and WP_011668461.1).
- 2 6,7-Dimethyl-8-(1-D-ribityl)lumazine => 4-(1-D-Ribitylamino)-5-aminouracil + Riboflavin in the cytosol. Riboflavin synthase (EC 2.5.1.9), encoded by ribH [WP_011668349_1] or (ribH [WP_011668349_1] and WP_011668461.1).
- ATP + Riboflavin => ADP + FMN + H+ in the cytosol. Riboflavin kinase (EC 2.7.1.26), encoded by WP_011668007.1.
- ATP + FMN + H+ => FAD + Diphosphate in the cytosol. FMN adenylyltransferase (EC 2.7.7.2), encoded by WP_011668007.1.
- FMN + H+ + NADH => Reduced FMN + NAD+ in the cytosol. FMN reductase (EC 1.5.1.42), encoded by WP_011667053.1 or WP_011668756.1.
- FMN + H+ + NADPH => Reduced FMN + NADP+ in the cytosol. FMN reductase (EC 1.5.1.39), encoded by WP_011667053.1.
- ATP + Dihydropteroate + L-Glutamate => ADP + 7,8-Dihydrofolate + H+ + Phosphate in the cytosol. Dihydrofolate synthase (EC 6.3.2.17), encoded by WP_011668121.1.
- 7,8-Dihydrofolate + H+ + NADPH <=> NADP+ + 5,6,7,8-Tetrahydrofolate in the cytosol. Dihydrofolate reductase (EC 1.5.1.3), encoded by WP_011667559.1.
- FAD + H+ + NADH => FADH2 + NAD+ in the cytosol. FAD reductase (EC 1.5.1.45), encoded by thiM [WP_011668876_1].
- Oxidized glutathione + H+ + NADPH <=> 2 Reduced glutathione + NADP+ in the cytosol. Glutathione oxidoreductase (EC 1.8.1.7), encoded by WP_011667218.1 or WP_011668728.1.
- GTP + H2O => 2-Amino-4-hydroxy-6-(erythro-1,2,3-trihydroxypropyl)dihydropteridine triphosphate + Formate + H+ in the cytosol. GTP cyclohydrolase I (EC 3.5.4.16), no gene assigned.
- 2-Amino-4-hydroxy-6-(erythro-1,2,3-trihydroxypropyl)dihydropteridine triphosphate + H2O => Dihydroneopterin monophosphate + H+ + Diphosphate in the cytosol. Dihydroneopterin triphosphate pyrophosphatase (EC 3.6.1.67), encoded by WP_011667548.1.
- Dihydroneopterin monophosphate + H2O => Dihydroneopterin + Phosphate in the cytosol. Dihydroneopterin monophosphate dephosphorylase (EC 3.6.1.-), encoded by WP_011667548.1.
- GTP + 3 H2O => 2,5-Diamino-6-(ribosylamino)-4-(3H)-pyrimidinone 5'-phosphate + Formate + 2 H+ + Diphosphate in the cytosol. GTP cyclohydrolase II (25drapp) (EC 3.5.4.25), encoded by WP_011668350.1.
- 2,5-Diamino-6-(ribosylamino)-4-(3H)-pyrimidinone 5'-phosphate + H+ + H2O => 5-Amino-6-(5'-phosphoribosylamino)uracil + Ammonium in the cytosol. Diaminohydroxyphosphoribosylaminopryrimidine deaminase (25drapp) (EC 3.5.4.26), no gene assigned.
- 5-Amino-6-(5'-phosphoribosylamino)uracil + H+ + NADPH => 5-Amino-6-(5'-phosphoribitylamino)uracil + NADP+ in the cytosol. 5-amino-6-(5-phosphoribosylamino)uracil reductase (EC 1.1.1.193), encoded by WP_011668462.1.
- 5-Amino-6-(5'-phosphoribitylamino)uracil + H2O => 4-(1-D-Ribitylamino)-5-aminouracil + Phosphate in the cytosol. Pyrimidine phosphatase (EC 3.1.3.-), no gene assigned.
- ATP + GTP => AMP + Guanosine 3'-diphosphate 5'-triphosphate + H+ in the cytosol. GTP diphosphokinase (EC 2.7.6.5), encoded by WP_011667502.1 or yjbM [WP_011668198_1].
- Guanosine 3'-diphosphate 5'-triphosphate + H2O => GTP + Diphosphate in the cytosol. Guanosine 3'-diphosphate 5'-triphosphate 3'-diphosphatase (EC 3.1.7.2), no gene assigned.
- 4-Methyl-5-(2-hydroxyethyl)-thiazole + ATP => 4-Methyl-5-(2-phosphoethyl)-thiazole + ADP + H+ in the cytosol. Hydroxyethylthiazole kinase (EC 2.7.1.50), encoded by thiM [WP_011668876_1].
- 2-Methyl-4-amino-5-hydroxymethylpyrimidine diphosphate + 4-Methyl-5-(2-phosphoethyl)-thiazole + H+ => Diphosphate + Thiamin monophosphate in the cytosol. Thiamine-phosphate diphosphorylase (EC 2.5.1.3), encoded by WP_011668874.1 or WP_011668875.1.
- ATP + Thiamin monophosphate => ADP + Thiamine diphosphate in the cytosol. Thiamine-phosphate kinase (EC 2.7.4.16), encoded by thiI [WP_011668124_1].
- 2 H2O + Thiamine diphosphate => H+ + 2 Phosphate + Thiamin in the cytosol. Acidphosphatase (EC 3.1.3.2), no gene assigned.
- 4-Amino-5-hydroxymethyl-2-methylpyrimidine + ATP => 4-Amino-2-methyl-5-phosphomethylpyrimidine + ADP + H+ in the cytosol. Hydroxymethylpyrimidine kinase (ATP) (EC 2.7.1.49), encoded by WP_011668875.1 or WP_011668926.1.
- 4-Amino-2-methyl-5-phosphomethylpyrimidine + ATP => 2-Methyl-4-amino-5-hydroxymethylpyrimidine diphosphate + ADP in the cytosol. Phosphomethylpyrimidine kinase (EC 2.7.4.7), encoded by WP_011668875.1 or WP_011668926.1.
- 2-Methyl-4-amino-5-hydroxymethylpyrimidine diphosphate + H2O => 4-Amino-2-methyl-5-phosphomethylpyrimidine + H+ + Phosphate in the cytosol. 2-Methyl-4-amino-5-hydroxymethylpyrimidine diphosphatase, encoded by WP_011667265.1 or WP_011668435.1.
- Chorismate <=> Isochorismate in the cytosol. Isochorismate synthase (EC 5.4.4.2), no gene assigned.
- Isopentenyl diphosphate <=> Dimethylallyl diphosphate in the cytosol. Isopentenyl-diphosphate D-isomerase (EC 5.3.3.2), encoded by WP_011667594.1 or WP_080504797.1.
- Dimethylallyl diphosphate + Isopentenyl diphosphate => Geranyl diphosphate + Diphosphate in the cytosol. Dimethylallyltranstransferase (EC 2.5.1.1), encoded by WP_011667698.1.
- Geranyl diphosphate + Isopentenyl diphosphate => Farnesyl diphosphate + Diphosphate in the cytosol. Geranyltranstransferase (EC 2.5.1.10), encoded by WP_011667698.1.
- Farnesyl diphosphate + 5 Isopentenyl diphosphate => All-trans-Octaprenyl diphosphate + 5 Diphosphate in the cytosol. Octaprenyl pyrophosphate synthase (EC 2.5.1.90), no gene assigned.
- 1,4-Dihydroxy-2-naphthoate + H+ + All-trans-Octaprenyl diphosphate => 2-Demethylmenaquinol 8 + CO2 + Diphosphate in the cytosol. 1,4-dihydroxy-2-naphthoate octaprenyltransferase (EC 2.5.1.74), no gene assigned.
- 2-Demethylmenaquinol 8 + S-Adenosyl-L-methionine => S-Adenosyl-L-homocysteine + H+ + Menaquinol 8 in the cytosol. S-adenosylmethione:2-demthylmenaquinole methyltransferase (menaquinone 8) (EC 2.1.1.163), encoded by WP_015473745.1.
- 3-Methyl-2-oxobutanoate + H2O + 5,10-Methylenetetrahydrofolate => 2-Dehydropantoate + 5,6,7,8-Tetrahydrofolate in the cytosol. 3-methyl-2-oxobutanoate hydroxymethyltransferase (EC 2.1.2.11), no gene assigned.
- 2-Dehydropantoate + H+ + NADPH => NADP+ + (R)-Pantoate in the cytosol. 2-dehydropantoate 2-reductase (EC 1.1.1.169), encoded by WP_011668914.1.
- Beta-Alanine + ATP + (R)-Pantoate => AMP + H+ + (R)-Pantothenate + Diphosphate in the cytosol. Pantothenate synthase (EC 6.3.2.1), no gene assigned.
- ATP + (R)-Pantothenate => D-4'-Phosphopantothenate + ADP + H+ in the cytosol. Pantothenate kinase (EC 2.7.1.33), encoded by WP_011668379.1.
- D-4'-Phosphopantothenate + CTP + L-Cysteine => N-((R)-4-Phosphopantothenoyl)-L-cysteine + CMP + H+ + Diphosphate in the cytosol. Phosphopantothenate-cysteine ligase (EC 6.3.2.5), encoded by WP_011667691.1.
- N-((R)-4-Phosphopantothenoyl)-L-cysteine + H+ => CO2 + Pantetheine 4'-phosphate in the cytosol. Phosphopantothenoylcysteine decarboxylase (EC 4.1.1.36), encoded by WP_011667691.1.
- ATP + H+ + Pantetheine 4'-phosphate => Dephospho-CoA + Diphosphate in the cytosol. Pantetheine-phosphate adenylyltransferase (EC 2.7.7.3), encoded by WP_011668070.1.
- ATP + Dephospho-CoA => ADP + CoA + H+ in the cytosol. Dephospho-CoA kinase (EC 2.7.1.24), encoded by WP_011667803.1.
- H2O + NAD+ => AMP + 2 H+ + NMN in the cytosol. NAD diphosphatase (EC 3.6.1.9), encoded by WP_011668334.1.
- ATP + H+ + NMN => NAD+ + Diphosphate in the cytosol. Nicotinamide-nucleotide adenylyltransferase (EC 2.7.7.18), encoded by DQN51_RS04870 [WP_011667792_1].
- ATP + NAD+ => ADP + H+ + NADP+ in the cytosol. NAD kinase (EC 2.7.1.23), encoded by WP_011668197.1.
- H2O + NAD+ => ADPribose + H+ + Nicotinamide in the cytosol. NAD nucleosidase (EC 3.5.1.-), no gene assigned.
- H2O + Nicotinamide => Nicotinate + Ammonium in the cytosol. Nicotinamidase (EC 3.5.1.19), encoded by WP_011667646.1 or WP_041816435.1.
- H2O + NADP+ => NAD+ + Phosphate in the cytosol. NADP phosphatase (EC 3.1.3.-), no gene assigned.
- ATP + Deamino-NAD+ + Ammonium => AMP + H+ + NAD+ + Diphosphate in the cytosol. NAD synthase (nh3) (EC 6.3.1.5), encoded by WP_011667319.1.
- ATP + Pyridoxal => ADP + H+ + Pyridoxal 5'-phosphate in the cytosol. Pyridoxal kinase (EC 2.7.1.35), no gene assigned.
- D-Alanine + Pyridoxal 5'-phosphate => Pyridoxamine 5'-phosphate + Pyruvate in the cytosol. D-alanine transaminase, encoded by WP_011668156.1.
- H2O + Pyridoxamine 5'-phosphate => Phosphate + Pyridoxamine in the cytosol. Hypothetical enyme (EC 3.1.3.74), encoded by WP_011667920.1.
- H2O + O2 + Pyridoxamine 5'-phosphate => Hydrogen peroxide + Ammonium + Pyridoxal 5'-phosphate in the cytosol. Pyridoxamine 5'-phosphate oxidase (EC 1.4.3.5), no gene assigned.
- L-Alanine + Pyridoxal 5'-phosphate => Pyridoxamine 5'-phosphate + Pyruvate in the cytosol. Alanine transaminase, encoded by WP_011668156.1.
- 2-Succinyl-6-hydroxy-2,4-cyclohexadiene-1-carboxylate => H2O + O-Succinylbenzoate in the cytosol. O-succinylbenzoate-CoA synthase (EC 4.2.1.113), no gene assigned.
- ATP + CoA + O-Succinylbenzoate => AMP + Diphosphate + O-Succinylbenzoyl-CoA in the cytosol. O-succinylbenzoate-CoA ligase (EC 6.2.1.26), encoded by WP_011666880.1.
- O-Succinylbenzoyl-CoA => CoA + 1,4-Dihydroxy-2-naphthoate in the cytosol. Naphthoate synthase (EC 4.1.3.36), encoded by WP_011666879.1.
- H2O + Pyridoxine 5'-phosphate => Phosphate + Pyridoxine in the cytosol. Pyridoxine 5-phosphate phosphatase (EC 3.1.3.74), encoded by WP_011667596.1 or WP_011667920.1 or WP_011668240.1.
- ATP + Pyridoxine => ADP + H+ + Pyridoxine 5'-phosphate in the cytosol. Pyridoxine kinase (EC 2.7.1.35), no gene assigned.